A KEGG organism pathway
Organism: Mycobacterium tuberculosis CCDC5180 (Prokaryotes > Bacteria > Actinomycetota > Mycobacterium)
Genes are placed on KEGG's reference pathway by orthology. The organism may not use every step.

[Reaction sequence 1]
Step 1: Phosphatidate => CDP-diacylglycerol. CTP + Phosphatidate <=> Diphosphate + CDP-diacylglycerol (R01799, EC 2.7.7.41). Catalysed by phosphatidate cytidylyltransferase: CCDC5180_2608.
Step 2: CDP-diacylglycerol => Phosphatidylserine. CDP-diacylglycerol + L-Serine <=> CMP + Phosphatidylserine (R01800, EC 2.7.8.8). Catalysed by CDP-diacylglycerol---serine O-phosphatidyltransferase: CCDC5180_0402.
Step 3: Phosphatidylserine => Phosphatidylethanolamine. Phosphatidylserine <=> Phosphatidylethanolamine + CO2 (R02055, EC 4.1.1.65). Catalysed by phosphatidylserine decarboxylase: CCDC5180_0403.

[Further reactions]
* 1,2-Diacyl-sn-glycerol => Phosphatidate. ATP + 1,2-Diacyl-sn-glycerol <=> ADP + Phosphatidate (R02240, EC 2.7.1.107). Catalysed by diacylglycerol kinase (ATP): CCDC5180_2062.
* Phosphatidylcholine => Choline phosphate + 1,2-Diacyl-sn-glycerol. Phosphatidylcholine + H2O <=> 1,2-Diacyl-sn-glycerol + Choline phosphate (R01312, EC 3.1.4.3). Catalysed by phospholipase C: CCDC5180_2143, CCDC5180_2144, CCDC5180_2145.
* sn-Glycero-3-phosphocholine => sn-Glycerol 3-phosphate + Choline. sn-Glycero-3-phosphocholine + H2O <=> Choline + sn-Glycerol 3-phosphate (R01030, EC 3.1.4.46). Catalysed by glycerophosphoryl diester phosphodiesterase: CCDC5180_0292, CCDC5180_3520, CCDC5180_2082.
* sn-Glycerol 3-phosphate <=> Glycerone phosphate. sn-Glycerol 3-phosphate + NAD+ <=> Glycerone phosphate + NADH + H+ (R00842, EC 1.1.1.94). Catalysed by glycerol-3-phosphate dehydrogenase (NAD(P)+): CCDC5180_0522, CCDC5180_2703.
* 1-Acyl-sn-glycerol 3-phosphate => Phosphatidate. Phosphatidate + CoA <=> 1-Acyl-sn-glycerol 3-phosphate + Acyl-CoA (R02241, EC 2.3.1.51). Catalysed by 1-acyl-sn-glycerol-3-phosphate acyltransferase: CCDC5180_1991.
* sn-Glycerol 3-phosphate <=> Glycerone phosphate. sn-Glycerol 3-phosphate + NADP+ <=> Glycerone phosphate + NADPH + H+ (R00844, EC 1.1.1.94). Catalysed by glycerol-3-phosphate dehydrogenase (NAD(P)+): CCDC5180_0522, CCDC5180_2703.
* sn-Glycerol 3-phosphate <=> Glycerone phosphate. sn-Glycerol 3-phosphate + FAD <=> Glycerone phosphate + FADH2 (R00848, EC 1.1.5.3). Catalysed by glycerol-3-phosphate dehydrogenase: CCDC5180_3011, CCDC5180_2058.
* sn-Glycerol 3-phosphate => 1-Acyl-sn-glycerol 3-phosphate. sn-Glycerol 3-phosphate + Acyl-CoA <=> 1-Acyl-sn-glycerol 3-phosphate + CoA (R00851, EC 2.3.1.15). Catalysed by glycerol-3-phosphate O-acyltransferase: CCDC5180_1434, CCDC5180_2259.
* Phosphatidylethanolamine => Ethanolamine phosphate + 1,2-Diacyl-sn-glycerol. Phosphatidylethanolamine + H2O <=> 1,2-Diacyl-sn-glycerol + Ethanolamine phosphate (R02052, EC 3.1.4.3). Catalysed by phospholipase C: CCDC5180_2143, CCDC5180_2144, CCDC5180_2145.
* sn-Glycero-3-phosphoethanolamine => Ethanolamine + sn-Glycerol 3-phosphate. sn-Glycero-3-phosphoethanolamine + H2O <=> Ethanolamine + sn-Glycerol 3-phosphate (R01470, EC 3.1.4.46). Catalysed by glycerophosphoryl diester phosphodiesterase: CCDC5180_0292, CCDC5180_3520, CCDC5180_2082.
* CDP-diacylglycerol => Phosphatidate. CDP-diacylglycerol + H2O <=> CMP + Phosphatidate (R01797, EC 3.6.1.26). Catalysed by CDP-diacylglycerol pyrophosphatase: CCDC5180_2090.
* CDP-diacylglycerol => Phosphatidylglycerophosphate. CDP-diacylglycerol + sn-Glycerol 3-phosphate <=> CMP + Phosphatidylglycerophosphate (R01801, EC 2.7.8.5). Catalysed by CDP-diacylglycerol---glycerol-3-phosphate 3-phosphatidyltransferase: CCDC5180_2490.
* Phosphatidylglycerol => 1,2-Diacyl-sn-glycerol + 1,2-Diacyl-sn-glycerol. Phosphatidylglycerol + H2O <=> 1,2-Diacyl-sn-glycerol + sn-Glycerol 3-phosphate (R02027, EC 3.1.4.3). Catalysed by phospholipase C: CCDC5180_2143, CCDC5180_2144, CCDC5180_2145.
* CDP-diacylglycerol + Phosphatidylglycerol => Cardiolipin. Phosphatidylglycerol + CDP-diacylglycerol <=> Cardiolipin + CMP (R02030, EC 2.7.8.41). Catalysed by cardiolipin synthase (CMP-forming): CCDC5180_1659.

This pathway is Glycerophospholipid metabolism - Mycobacterium tuberculosis CCDC5180.
KEGG pathway mtl00564
Class: Metabolism > Lipid metabolism

[Modules complete in this genome]
* Phosphatidylethanolamine (PE) biosynthesis, PA => PS => PE (M00093)
